132 (SBRG/bigg_models): Transport Inner Membrane
Organism: an organism or community that the file does not name
6 reactions and 3 genes.

- L-tartrate [periplasm] ⇌ L-tartrate [cytosol]. Tartrate facilitated transport periplasm, no gene assigned.
- Aminoimidazole-riboside [periplasm] ⇌ Aminoimidazole-riboside [cytosol]. Aminoimidazole riboside facilitated transport periplasm, no gene assigned.
- L-Cystine [periplasm] + ATP [cytosol] + H2O [cytosol] → ADP [cytosol] + Phosphate [cytosol] + L-Cystine [cytosol] + H+ [cytosol]. L cystine uptake via ABC system periplasm (EC 3.6.3.21), no gene assigned.
- 2-Deoxy-D-ribose [periplasm] + H+ [periplasm] ⇌ H+ [cytosol] + 2-Deoxy-D-ribose [cytosol]. Deoxy D ribose transport via proton symport periplasm, encoded by ECED1_0325.
- 2 H+ [periplasm] + Oxaloacetate [periplasm] → 2 H+ [cytosol] + Oxaloacetate [cytosol]. Oxaloacetate transport via proton symport 2 H  periplasm, encoded by ECED1_4206.
- 4-Hydroxyphenylacetate [periplasm] + H+ [periplasm] → 4-Hydroxyphenylacetate [cytosol] + H+ [cytosol]. 4 hydroxyphenylacetate transport in via proton symport periplasm, encoded by ECED1_2712.

Genes: ECED1_0325, ECED1_4206, ECED1_2712